Glycerophospholipid metabolism in Gardnerella vaginalis
Subsystem of 2702.497 (emmamglass/bacterialvaginosis_interactions), a genome-scale metabolic model of Gardnerella vaginalis. It holds 9 reactions and 5 genes.
The model file names no subsystems; reactions are grouped by the subsystem or pathway that their identifiers have in BiGG, VMH, KEGG or MetaCyc, so a group may be only a fragment of its pathway.
The model names genes by KEGG entries, such as gva:HMPREF0424_1234. These are probably homologs, not this organism's own genes.

- NAD + Glycerol-3-phosphate <-> NADH + Glycerone-phosphate + H+ in the cytosol. 1.1.1.8-RXN (EC 1.1.1.94), encoded by gva:HMPREF0424_1234.
- NADP + Glycerol-3-phosphate <-> NADPH + H+ + Glycerone-phosphate in the cytosol. Glycerol-3-Phosphate Dehydrogenase (Nad(P)+)-(Nadp) (EC 1.1.1.94), encoded by gva:HMPREF0424_1234.
- ps_BS + H+ <-> Phosphatidylethanolamine + CO2 in the cytosol. Phsophatidyl-L-serine carboxy-lyase (EC 4.1.1.65), encoded by tts:Ththe16_1193.
- Phosphoethanolamine + CTP <-> PPi + CDPethanolamine in the cytosol. CTP:ethanolamine-phosphate cytidylyltransferase (EC 2.7.7.14), no gene assigned.
- CTP + Glycerol-3-phosphate <-> PPi + CDPglycerol in the cytosol. CTP:sn-glycerol-3-phosphate cytidylyltransferase (EC 2.7.7.39), no gene assigned.
- CDP-diacylglycerol + Glycerol-3-phosphate <-> CMP + Phosphatidylglycerophosphate + H+ in the cytosol. CDPdiacylglycerol:sn-glycerol-3-phosphate 3-phosphatidyltransferase (EC 2.7.8.5), encoded by gva:HMPREF0424_0840.
- CTP + 1,2-diacyl-sn-glycerol 3-phosphate <-> PPi + CDP-diacylglycerol in the cytosol. CTP:phosphatidate cytidyltransferase (EC 2.7.7.41), encoded by gva:HMPREF0424_0805.
- Phosphatidylglycerol + CDP-diacylglycerol <-> Cardiolipin + CMP + H+ in the cytosol. Cdp-Diacylglycerol:Phosphatidylglycerol 3-Phosphatidyltransferase (EC 2.7.8.-), encoded by gva:HMPREF0424_0802.
- H2O + CDP-diacylglycerol <-> CMP + 2 H+ + 1,2-diacyl-sn-glycerol 3-phosphate in the cytosol. CDPdiacylglycerol phosphatidylhydrolase (EC 3.6.1.26), no gene assigned.